One subsystem of SRR9219863.asm1 (Gibbons-Lab/2021_microbiome_course_data), a genome-scale metabolic model of an organism or community that the file does not name: 283 reactions and 12 genes (part 2 of 2).
The model file names no subsystems; reactions are grouped by the subsystem or pathway that their identifiers have in BiGG, VMH, KEGG or MetaCyc, so a group may be only a fragment of its pathway.

140. Glyceraldehyde transport via diffusion (extracellular to periplasm)
   D-Glyceraldehyde [extracellular space] ⇌ D-Glyceraldehyde [periplasm]
   Genes: k141_1164_165 or k141_398_9 or k141_545_5 or k141_766_97

141. Glycine betaine transport via diffusion (extracellular to periplasm)
   Glycine betaine [extracellular space] ⇌ Glycine betaine [periplasm]
   Genes: k141_1164_165 or k141_398_9 or k141_545_5 or k141_766_97

142. Glycerol-2-phosphate transport via diffusion (extracellular to periplasm)
   Glycerol 2-phosphate [extracellular space] ⇌ Glycerol 2-phosphate [periplasm]
   Genes: k141_1164_165 or k141_398_9 or k141_545_5 or k141_766_97

143. Glycerol-3-phosphate transport via diffusion (extracellular to periplasm)
   Glycerol 3-phosphate [extracellular space] ⇌ Glycerol 3-phosphate [periplasm]
   Genes: k141_1164_165 or k141_398_9 or k141_545_5 or k141_766_97

144. D-glycerate transport via diffusion (extracellular to periplasm)
   (R)-Glycerate [extracellular space] ⇌ (R)-Glycerate [periplasm]
   Genes: k141_1164_165 or k141_398_9 or k141_545_5 or k141_766_97

145. Glycolate transport via diffusion (extracellular to periplasm)
   Glycolate [extracellular space] ⇌ Glycolate [periplasm]
   Genes: k141_1164_165 or k141_398_9 or k141_545_5 or k141_766_97

146. Glycerol transport via diffusion (extracellular to periplasm)
   Glycerol [extracellular space] ⇌ Glycerol [periplasm]
   Genes: k141_1164_165 or k141_398_9 or k141_545_5 or k141_766_97

147. Glycine transport via diffusion (extracellular to periplasm)
   Glycine [extracellular space] ⇌ Glycine [periplasm]
   Genes: k141_1164_165 or k141_398_9 or k141_545_5 or k141_766_97

148. GMP transport via diffusion (extracellular to periplasm)
   GMP [extracellular space] ⇌ GMP [periplasm]
   Genes: k141_1164_165 or k141_398_9 or k141_545_5 or k141_766_97

149. Guanosine transport via diffusion (extracellular to periplasm)
   Guanosine [extracellular space] ⇌ Guanosine [periplasm]
   Genes: k141_1164_165 or k141_398_9 or k141_545_5 or k141_766_97

150. Glutathione transport via diffusion (extracellular to periplasm)
   Reduced glutathione [extracellular space] ⇌ Reduced glutathione [periplasm]
   Genes: k141_1164_165 or k141_398_9 or k141_545_5 or k141_766_97

151. GTP transport via diffusion (extracellular to periplasm)
   GTP [extracellular space] ⇌ GTP [periplasm]
   Genes: k141_1164_165 or k141_398_9 or k141_545_5 or k141_766_97

152. Hydrogen peroxide transport via diffusion (external)
   Hydrogen peroxide [extracellular space] ⇌ Hydrogen peroxide [periplasm]
   Genes: k141_1164_165 or k141_398_9 or k141_545_5 or k141_766_97 (can also be spontaneous)

153. H2O transport via diffusion (extracellular to periplasm)
   H2O [extracellular space] ⇌ H2O [periplasm]
   Genes: k141_1164_165 or k141_198_19 or k141_398_9 or k141_545_5 or k141_766_97 or k141_908_22 (can also be spontaneous)

154. H2s transport via diffusion (extracellular to periplasm)
   Hydrogen sulfide [extracellular space] ⇌ Hydrogen sulfide [periplasm]
   Genes: k141_1164_165 or k141_398_9 or k141_545_5 or k141_766_97

155. Hydrogen transport via diffusion (extracellular to periplasm)
   Hydrogen [extracellular space] ⇌ Hydrogen [periplasm]
   Genes: k141_1164_165 or k141_398_9 or k141_545_5 or k141_766_97 or (k141_1025_3 and k141_198_34 and k141_628_1)

156. 3-hydroxycinnamic acid transport via diffusion (extracellular to periplasm)
   3-hydroxycinnamic acid [extracellular space] ⇌ 3-hydroxycinnamic acid [periplasm]
   Genes: k141_1164_165 or k141_398_9 or k141_545_5 or k141_766_97

157. Mercury (Hg+2) transport via diffusion (extracellular to periplasm)
   Mercury charged 2 [extracellular space] ⇌ Mercury charged 2 [periplasm]
   Genes: k141_1164_165 or k141_398_9 or k141_545_5 or k141_766_97

158. L-histidine transport via diffusion (extracellular to periplasm)
   L-Histidine [extracellular space] ⇌ L-Histidine [periplasm]
   Genes: k141_1164_165 or k141_398_9 or k141_545_5 or k141_766_97

159. L-homoserine transport via diffusion (extracellular to periplasm)
   L-Homoserine [extracellular space] ⇌ L-Homoserine [periplasm]
   Genes: k141_1164_165 or k141_398_9 or k141_545_5 or k141_766_97

160. 3-(3-hydroxyphenyl)propionate transport via diffusion (extracellular to periplasm)
   3-(3-hydroxy-phenyl)propionate [extracellular space] ⇌ 3-(3-hydroxy-phenyl)propionate [periplasm]
   Genes: k141_1164_165 or k141_398_9 or k141_545_5 or k141_766_97

161. Hexanoate transport via diffusion (extracellular to periplasm)
   Hexanoate (n-C6:0) [extracellular space] ⇌ Hexanoate (n-C6:0) [periplasm]
   Genes: k141_1164_165 or k141_398_9 or k141_545_5 or k141_766_97

162. Hypoxanthine transport via diffusion (extracellular to periplasm)
   Hypoxanthine [extracellular space] ⇌ Hypoxanthine [periplasm]
   Genes: k141_1164_165 or k141_398_9 or k141_545_5 or k141_766_97

163. Proton transport via diffusion (extracellular to periplasm)
   H+ [extracellular space] ⇌ H+ [periplasm]
   Genes: k141_1164_165 or k141_398_9 or k141_545_5 or k141_766_97

164. Citrate transport via diffusion extracellular to periplasm
   Isocitrate [extracellular space] ⇌ Isocitrate [periplasm]
   Genes: k141_1164_165 or k141_398_9 or k141_545_5 or k141_766_97

165. L-idonate transport via diffusion (extracellular to periplasm)
   L-Idonate [extracellular space] ⇌ L-Idonate [periplasm]
   Genes: k141_1164_165 or k141_398_9 or k141_545_5 or k141_766_97

166. L-isoleucine transport via diffusion (extracellular to periplasm)
   L-Isoleucine [extracellular space] ⇌ L-Isoleucine [periplasm]
   Genes: k141_1164_165 or k141_398_9 or k141_545_5 or k141_766_97

167. IMP transport via diffusion (extracellular to periplasm)
   IMP [extracellular space] ⇌ IMP [periplasm]
   Genes: k141_1164_165 or k141_398_9 or k141_545_5 or k141_766_97

168. Indole transport via diffusion (extracellular to periplasm)
   Indole [extracellular space] ⇌ Indole [periplasm]
   Genes: k141_1164_165 or k141_398_9 or k141_545_5 or k141_766_97

169. Inositol transport via diffusion (extracellular to periplasm)
   Myo-Inositol [extracellular space] ⇌ Myo-Inositol [periplasm]
   Genes: k141_1164_165 or k141_398_9 or k141_545_5 or k141_766_97

170. Isethionate transport via diffusion (extracellular to periplasm)
   Isethionic acid [extracellular space] ⇌ Isethionic acid [periplasm]
   Genes: k141_1164_165 or k141_398_9 or k141_545_5 or k141_766_97

171. Potassium transport via diffusion (extracellular to periplasm)
   Potassium [extracellular space] ⇌ Potassium [periplasm]
   Genes: k141_1164_165 or k141_398_9 or k141_545_5 or k141_766_97

172. L-alanyl-D-glutamate transport via diffusion (extracellular to periplasm)
   L-alanine-D-glutamate [extracellular space] ⇌ L-alanine-D-glutamate [periplasm]
   Genes: k141_1164_165 or k141_398_9 or k141_545_5 or k141_766_97

173. L-alanyl-L-glutamate transport via diffusion (extracellular to periplasm)
   L-alanine-L-glutamate [extracellular space] ⇌ L-alanine-L-glutamate [periplasm]
   Genes: k141_1164_165 or k141_398_9 or k141_545_5 or k141_766_97

174. Lactose transport via diffusion (extracellular to periplasm)
   Lactose [extracellular space] ⇌ Lactose [periplasm]
   Genes: k141_1164_165 or k141_398_9 or k141_545_5 or k141_766_97

175. L-leucine transport via diffusion (extracellular to periplasm)
   L-Leucine [extracellular space] ⇌ L-Leucine [periplasm]
   Genes: k141_1164_165 or k141_398_9 or k141_545_5 or k141_766_97

176. Lipoate transport via diffusion (extracellular to periplasm)
   Lipoate [extracellular space] ⇌ Lipoate [periplasm]
   Genes: k141_1164_165 or k141_398_9 or k141_545_5 or k141_766_97

177. L-lysine transport via diffusion (extracellular to periplasm)
   L-Lysine [extracellular space] ⇌ L-Lysine [periplasm]
   Genes: k141_1164_165 or k141_398_9 or k141_545_5 or k141_766_97

178. L-Lyxose transport via diffusion (extracellular to periplasm)
   L-Lyxose [extracellular space] ⇌ L-Lyxose [periplasm]
   Genes: k141_1164_165 or k141_398_9 or k141_545_5 or k141_766_97

179. L-lactate transport via diffusion (extracellular to periplasm)
   L-Lactate [extracellular space] ⇌ L-Lactate [periplasm]
   Genes: k141_1164_165 or k141_398_9 or k141_545_5 or k141_766_97

180. D-Malate transport via diffusion (extracellular to periplasm)
   D-Malate [extracellular space] ⇌ D-Malate [periplasm]
   Genes: k141_1164_165 or k141_398_9 or k141_545_5 or k141_766_97

181. Malate transport via diffusion (extracellular to periplasm)
   L-Malate [extracellular space] ⇌ L-Malate [periplasm]
   Genes: k141_1164_165 or k141_398_9 or k141_545_5 or k141_766_97

182. Mannose 6-phosphate transport via diffusion (extracellular to periplasm)
   D-Mannose 6-phosphate [extracellular space] ⇌ D-Mannose 6-phosphate [periplasm]
   Genes: k141_1164_165 or k141_398_9 or k141_545_5 or k141_766_97

183. 2-O-alpha-mannosyl-D-glycerate transport via diffusion (extracellular to periplasm)
   2(alpha-D-Mannosyl)-D-glycerate [extracellular space] ⇌ 2(alpha-D-Mannosyl)-D-glycerate [periplasm]
   Genes: k141_1164_165 or k141_398_9 or k141_545_5 or k141_766_97

184. D-mannose transport via diffusion (extracellular to periplasm)
   D-Mannose [extracellular space] ⇌ D-Mannose [periplasm]
   Genes: k141_1164_165 or k141_398_9 or k141_545_5 or k141_766_97

185. Melibiose transport via diffusion (extracellular to periplasm)
   Melibiose [extracellular space] ⇌ Melibiose [periplasm]
   Genes: k141_1164_165 or k141_398_9 or k141_545_5 or k141_766_97

186. Methanol transport via diffusion (extracellular to periplasm)
   Methanol [extracellular space] ⇌ Methanol [periplasm]
   Genes: k141_1164_165 or k141_398_9 or k141_545_5 or k141_766_97 (can also be spontaneous)

187. D-methionine transport via diffusion (extracellular to periplasm)
   D-Methionine [extracellular space] ⇌ D-Methionine [periplasm]
   Genes: k141_1164_165 or k141_398_9 or k141_545_5 or k141_766_97

188. L-methionine S-oxide diffusion (extracellular)
   L-Methionine Sulfoxide [extracellular space] ⇌ L-Methionine Sulfoxide [periplasm]
   Genes: k141_1164_165 or k141_398_9 or k141_545_5 or k141_766_97

189. L-methionine R-oxide diffusion (extracellular)
   L-methionine-R-sulfoxide [extracellular space] ⇌ L-methionine-R-sulfoxide [periplasm]
   Genes: k141_1164_165 or k141_398_9 or k141_545_5 or k141_766_97

190. L-methionine transport via diffusion (extracellular to periplasm)
   L-Methionine [extracellular space] ⇌ L-Methionine [periplasm]
   Genes: k141_1164_165 or k141_398_9 or k141_545_5 or k141_766_97

191. Magnesium (Mg+2) transport via diffusion (extracellular to periplasm)
   Magnesium [extracellular space] ⇌ Magnesium [periplasm]
   Genes: k141_1164_165 or k141_398_9 or k141_545_5 or k141_766_97

192. S-methyl-L-methionine transport via diffusion (extracellular to periplasm)
   S-Methyl-L-methionine [extracellular space] ⇌ S-Methyl-L-methionine [periplasm]
   Genes: k141_1164_165 or k141_398_9 or k141_545_5 or k141_766_97

193. Mannitol transport via diffusion (extracellular to periplasm)
   D-Mannitol [extracellular space] ⇌ D-Mannitol [periplasm]
   Genes: k141_1164_165 or k141_398_9 or k141_545_5 or k141_766_97

194. Manganese (Mn+2) transport via diffusion (extracellular to periplasm)
   Manganese [extracellular space] ⇌ Manganese [periplasm]
   Genes: k141_1164_165 or k141_398_9 or k141_545_5 or k141_766_97

195. Molybdate transport via diffusion (extracellular to periplasm)
   Molybdate [extracellular space] ⇌ Molybdate [periplasm]
   Genes: k141_1164_165 or k141_398_9 or k141_545_5 or k141_766_97

196. Methanesulfonate transport via diffusion (extracellular to periplasm)
   Methanesulfonate [extracellular space] ⇌ Methanesulfonate [periplasm]
   Genes: k141_1164_165 or k141_398_9 or k141_545_5 or k141_766_97

197. Nitrious oxide transport via diffusion (extracellular to periplasm)
   Nitrous oxide [extracellular space] ⇌ Nitrous oxide [periplasm]
   Genes: k141_1164_165 or k141_398_9 or k141_545_5 or k141_766_97

198. Nicotinic acid transport via diffusion (extracellular to periplasm)
   Nicotinate [extracellular space] ⇌ Nicotinate [periplasm]
   Genes: k141_1164_165 or k141_398_9 or k141_545_5 or k141_766_97

199. Sodium transport via diffusion (extracellular to periplasm)
   Sodium [extracellular space] ⇌ Sodium [periplasm]
   Genes: k141_1164_165 or k141_398_9 or k141_545_5 or k141_766_97

200. Ammonia transport via diffusion (extracellular to periplasm)
   Ammonium [extracellular space] ⇌ Ammonium [periplasm]
   Genes: k141_1164_165 or k141_398_9 or k141_545_5 or k141_766_97 (can also be spontaneous)

201. Nickel transport via diffusion (extracellular to periplasm)
   Nickel [extracellular space] ⇌ Nickel [periplasm]
   Genes: k141_1164_165 or k141_398_9 or k141_545_5 or k141_766_97

202. NMN transport via diffusion (extracellular to periplasm)
   NMN [extracellular space] ⇌ NMN [periplasm]
   Genes: k141_1164_165 or k141_398_9 or k141_545_5 or k141_766_97

203. Nitrite transport via diffusion (extracellular to periplasm)
   Nitrite [extracellular space] ⇌ Nitrite [periplasm]
   Genes: k141_1164_165 or k141_398_9 or k141_545_5 or k141_766_97

204. Nitrate transport via diffusion (extracellular to periplasm)
   Nitrate [extracellular space] ⇌ Nitrate [periplasm]
   Genes: k141_1164_165 or k141_398_9 or k141_545_5 or k141_766_97

205. Nitric oxide transport via diffusion (extracellular to periplasm)
   Nitric oxide [extracellular space] ⇌ Nitric oxide [periplasm]
   Genes: k141_1164_165 or k141_398_9 or k141_545_5 or k141_766_97

206. Superoxide anion transport via diffusion (extracellular to periplasm)
   Superoxide anion [extracellular space] ⇌ Superoxide anion [periplasm]
   Genes: k141_1164_165 or k141_398_9 or k141_545_5 or k141_766_97

207. Oxygen transport via diffusion (extracellular to periplasm)
   O2 [extracellular space] ⇌ O2 [periplasm]
   Genes: k141_1164_165 or k141_398_9 or k141_545_5 or k141_766_97 (can also be spontaneous)

208. Oxaloacetate transport via diffusion extracellular to periplasm, EC 5.3.2.2
   Oxaloacetate [extracellular space] ⇌ Oxaloacetate [periplasm]
   Genes: k141_1164_165 or k141_398_9 or k141_545_5 or k141_766_97

209. Octanoate transport via diffusion (extracellular to periplasm)
   Octanoate (n-C8:0) [extracellular space] ⇌ Octanoate (n-C8:0) [periplasm]
   Genes: k141_1164_165 or k141_398_9 or k141_545_5 or k141_766_97

210. Ornithine transport via diffusion (extracellular to periplasm)
   Ornithine [extracellular space] ⇌ Ornithine [periplasm]
   Genes: k141_1164_165 or k141_398_9 or k141_545_5 or k141_766_97

211. Orotate transport via diffusion (extracellular to periplasm)
   Orotate [extracellular space] ⇌ Orotate [periplasm]
   Genes: k141_1164_165 or k141_398_9 or k141_545_5 or k141_766_97

212. Phenethylacetaldehyde transport via diffusion (extracellular to periplasm)
   Phenylacetaldehyde [extracellular space] ⇌ Phenylacetaldehyde [periplasm]
   Genes: k141_1164_165 or k141_398_9 or k141_545_5 or k141_766_97

213. Phenethylamine transport via diffusion (extracellular to periplasm)
   Phenethylamine [extracellular space] ⇌ Phenethylamine [periplasm]
   Genes: k141_1164_165 or k141_398_9 or k141_545_5 or k141_766_97

214. Phosphoenolpyruvate transport via diffusion extracellular to periplasm
   Phosphoenolpyruvate [extracellular space] ⇌ Phosphoenolpyruvate [periplasm]
   Genes: k141_1164_165 or k141_398_9 or k141_545_5 or k141_766_97

215. L-phenylalanine transport via diffusion (extracellular to periplasm)
   L-Phenylalanine [extracellular space] ⇌ L-Phenylalanine [periplasm]
   Genes: k141_1164_165 or k141_398_9 or k141_545_5 or k141_766_97

216. Phosphate transport via diffusion (extracellular to periplasm)
   Phosphate [extracellular space] ⇌ Phosphate [periplasm]
   Genes: k141_1164_165 or k141_398_9 or k141_545_5 or k141_766_97

217. Pantothenate transport via diffusion (extracellular to periplasm)
   (R)-Pantothenate [extracellular space] ⇌ (R)-Pantothenate [periplasm]
   Genes: k141_1164_165 or k141_398_9 or k141_545_5 or k141_766_97

218. Propanal transport via diffusion (extracellular to periplasm)
   Propanal [extracellular space] ⇌ Propanal [periplasm]
   Genes: k141_1164_165 or k141_398_9 or k141_545_5 or k141_766_97

219. Propionate transport via diffusion
   Propionate (n-C3:0) [extracellular space] ⇌ Propionate (n-C3:0) [periplasm]
   Genes: k141_1164_165 or k141_398_9 or k141_545_5 or k141_766_97

220. 3-phenylpropionate transport via diffusion (extracellular to periplasm)
   Phenylpropanoate [extracellular space] ⇌ Phenylpropanoate [periplasm]
   Genes: k141_1164_165 or k141_398_9 or k141_545_5 or k141_766_97

221. Phosphonate transport via diffusion (extracellular to periplasm)
   Phosphonate [extracellular space] ⇌ Phosphonate [periplasm]
   Genes: k141_1164_165 or k141_398_9 or k141_545_5 or k141_766_97

222. L-Prolinylglycine transport via diffusion (extracellular to periplasm)
   L-Prolinylglycine [extracellular space] ⇌ L-Prolinylglycine [periplasm]
   Genes: k141_1164_165 or k141_398_9 or k141_545_5 or k141_766_97

223. L-proline transport via diffusion (extracellular to periplasm)
   L-Proline [extracellular space] ⇌ L-Proline [periplasm]
   Genes: k141_1164_165 or k141_398_9 or k141_545_5 or k141_766_97

224. Phospho-L-serine transport via diffusion (extracellular to periplasm)
   O-Phospho-L-serine [extracellular space] ⇌ O-Phospho-L-serine [periplasm]
   Genes: k141_1164_165 or k141_398_9 or k141_545_5 or k141_766_97

225. Pseudouridine transport via diffusion (extracellular to periplasm)
   Pseudouridine [extracellular space] ⇌ Pseudouridine [periplasm]
   Genes: k141_1164_165 or k141_398_9 or k141_545_5 or k141_766_97

226. Putrescine transport via diffusion (extracellular to periplasm)
   Putrescine [extracellular space] ⇌ Putrescine [periplasm]
   Genes: k141_1164_165 or k141_398_9 or k141_545_5 or k141_766_97

227. Pyridoxamine transport via diffusion (extracellular)
   Pyridoxamine [extracellular space] ⇌ Pyridoxamine [periplasm]
   Genes: k141_1164_165 or k141_398_9 or k141_545_5 or k141_766_97

228. Pyridoxine transport via diffusion (extracellular)
   Pyridoxine [extracellular space] ⇌ Pyridoxine [periplasm]
   Genes: k141_1164_165 or k141_398_9 or k141_545_5 or k141_766_97

229. Pyridoxal transport via diffusion (extracellular)
   Pyridoxal [extracellular space] ⇌ Pyridoxal [periplasm]
   Genes: k141_1164_165 or k141_398_9 or k141_545_5 or k141_766_97

230. Pyruvate transport via diffusion (extracellular to periplasm)
   Pyruvate [extracellular space] ⇌ Pyruvate [periplasm]
   Genes: k141_1164_165 or k141_398_9 or k141_545_5 or k141_766_97

231. Quinate transport via diffusion (extracellular to periplasm)
   Quinate [extracellular space] ⇌ Quinate [periplasm]
   Genes: k141_1164_165 or k141_398_9 or k141_545_5 or k141_766_97

232. Ribose 5-phosphate transport via diffusion (extracellular to periplasm)
   Alpha-D-Ribose 5-phosphate [extracellular space] ⇌ Alpha-D-Ribose 5-phosphate [periplasm]
   Genes: k141_1164_165 or k141_398_9 or k141_545_5 or k141_766_97

233. Raffinose transport transport via diffusion extracellular to periplasm
   Raffinose [extracellular space] ⇌ Raffinose [periplasm]
   Genes: k141_1164_165 or k141_398_9 or k141_545_5 or k141_766_97

234. Ribose transport via diffusion (extracellular to periplasm)
   D-Ribose [extracellular space] ⇌ D-Ribose [periplasm]
   Genes: k141_1164_165 or k141_398_9 or k141_545_5 or k141_766_97

235. L-rhamnose transport via diffusion (extracellular to periplasm)
   L-Rhamnose [extracellular space] ⇌ L-Rhamnose [periplasm]
   Genes: k141_1164_165 or k141_398_9 or k141_545_5 or k141_766_97

236. D-sorbitol transport via diffusion (extracellular to periplasm)
   D-Sorbitol [extracellular space] ⇌ D-Sorbitol [periplasm]
   Genes: k141_1164_165 or k141_398_9 or k141_545_5 or k141_766_97

237. Selenate transport via diffusion (extracellular to periplasm)
   Selenate [extracellular space] ⇌ Selenate [periplasm]
   Genes: k141_1164_165 or k141_398_9 or k141_545_5 or k141_766_97

238. L-serine transport via diffusion (extracellular to periplasm)
   L-Serine [extracellular space] ⇌ L-Serine [periplasm]
   Genes: k141_1164_165 or k141_398_9 or k141_545_5 or k141_766_97

239. Shikimate transport via diffusion (extracellular to periplasm)
   Shikimate [extracellular space] ⇌ Shikimate [periplasm]
   Genes: k141_1164_165 or k141_398_9 or k141_545_5 or k141_766_97

240. Selenite transport via diffusion (extracellular to periplasm)
   Selenite [extracellular space] ⇌ Selenite [periplasm]
   Genes: k141_1164_165 or k141_398_9 or k141_545_5 or k141_766_97

241. Sulfite transport via diffusion (extracellular to periplasm)
   Sulfite [extracellular space] ⇌ Sulfite [periplasm]
   Genes: k141_1164_165 or k141_398_9 or k141_545_5 or k141_766_97

242. Sulfate transport via diffusion (extracellular to periplasm)
   Sulfate [extracellular space] ⇌ Sulfate [periplasm]
   Genes: k141_1164_165 or k141_398_9 or k141_545_5 or k141_766_97

243. Spermidine transport via diffusion (extracellular to periplasm)
   Spermidine [extracellular space] ⇌ Spermidine [periplasm]
   Genes: k141_1164_165 or k141_398_9 or k141_545_5 or k141_766_97

244. Succinate transport via diffusion (extracellular to periplasm)
   Succinate [extracellular space] ⇌ Succinate [periplasm]
   Genes: k141_1164_165 or k141_398_9 or k141_545_5 or k141_766_97

245. Sucrose transport transport via diffusion (extracellular to periplasm)
   Sucrose [extracellular space] ⇌ Sucrose [periplasm]
   Genes: k141_1164_165 or k141_398_9 or k141_545_5 or k141_766_97

246. Sucrose transport via permease
   Sucrose [periplasm] → Sucrose [cytosol]
   Genes: k141_745_94

247. Sulfoaceate transport via diffusion (extracellular to periplasm)
   Sulfoacetate [extracellular space] ⇌ Sulfoacetate [periplasm]
   Genes: k141_1164_165 or k141_398_9 or k141_545_5 or k141_766_97

248. D Tagatose transport via diffusion extracellular to periplasm
   D-Tagatose [extracellular space] ⇌ D-Tagatose [periplasm]
   Genes: k141_1164_165 or k141_398_9 or k141_545_5 or k141_766_97

249. D-tartrate transport via diffusion (extracellular to periplasm)
   D-tartrate [extracellular space] ⇌ D-tartrate [periplasm]
   Genes: k141_1164_165 or k141_398_9 or k141_545_5 or k141_766_97

250. Tartrate transport via diffusion (extracellular to periplasm)
   L-tartrate [extracellular space] ⇌ L-tartrate [periplasm]
   Genes: k141_1164_165 or k141_398_9 or k141_545_5 or k141_766_97

251. Taurine transport via diffusion (extracellular to periplasm)
   Taurine [extracellular space] ⇌ Taurine [periplasm]
   Genes: k141_1164_165 or k141_398_9 or k141_545_5 or k141_766_97

252. Thiocyanate transport via diffusion (extracellular to periplasm)
   Thiocyanate [extracellular space] ⇌ Thiocyanate [periplasm]
   Genes: k141_1164_165 or k141_398_9 or k141_545_5 or k141_766_97

253. Tetrathionate transport via diffusion extracellular to periplasm
   Tetrathionate [extracellular space] ⇌ Tetrathionate [periplasm]
   Genes: k141_1164_165 or k141_398_9 or k141_545_5 or k141_766_97

254. Thymidine transport via diffusion (extracellular to periplasm)
   Thymidine [extracellular space] ⇌ Thymidine [periplasm]
   Genes: k141_1164_165 or k141_398_9 or k141_545_5 or k141_766_97

255. Thiamine transport via diffusion (extracellular to periplasm)
   Thiamin [extracellular space] ⇌ Thiamin [periplasm]
   Genes: k141_1164_165 or k141_398_9 or k141_545_5 or k141_766_97

256. Phospho-L-threonine transport via diffusion (extracellular to periplasm)
   L-Threonine O-3-phosphate [extracellular space] ⇌ L-Threonine O-3-phosphate [periplasm]
   Genes: k141_1164_165 or k141_398_9 or k141_545_5 or k141_766_97

257. L-threonine transport via diffusion (extracellular to periplasm)
   L-Threonine [extracellular space] ⇌ L-Threonine [periplasm]
   Genes: k141_1164_165 or k141_398_9 or k141_545_5 or k141_766_97

258. Thymine transport via diffusion (extracellular to periplasm)
   Thymine [extracellular space] ⇌ Thymine [periplasm]
   Genes: k141_1164_165 or k141_398_9 or k141_545_5 or k141_766_97

259. Trimethylamine N-oxide transport via diffusion (extracellular to periplasm)
   Trimethylamine N-oxide [extracellular space] ⇌ Trimethylamine N-oxide [periplasm]
   Genes: k141_1164_165 or k141_398_9 or k141_545_5 or k141_766_97

260. Trimethylamine transport via diffusion (extracellular to periplasm)
   Trimethylamine [extracellular space] ⇌ Trimethylamine [periplasm]
   Genes: k141_1164_165 or k141_398_9 or k141_545_5 or k141_766_97

261. Trehalose transport via diffusion (extracellular to periplasm)
   Trehalose [extracellular space] ⇌ Trehalose [periplasm]
   Genes: k141_1164_165 or k141_398_9 or k141_545_5 or k141_766_97

262. L-tryptophan transport via diffusion (extracellular to periplasm)
   L-Tryptophan [extracellular space] ⇌ L-Tryptophan [periplasm]
   Genes: k141_1164_165 or k141_398_9 or k141_545_5 or k141_766_97

263. Thiosulfate transport via diffusion (extracellular to periplasm)
   Thiosulfate [extracellular space] ⇌ Thiosulfate [periplasm]
   Genes: k141_1164_165 or k141_398_9 or k141_545_5 or k141_766_97

264. Tetracycline transport via diffusion (extracellular to periplasm)
   Tetracycline [extracellular space] ⇌ Tetracycline [periplasm]
   Genes: k141_1164_165 or k141_398_9 or k141_545_5 or k141_766_97

265. Tyramine transport via diffusion (extracellular to periplasm)
   Tyramine [extracellular space] ⇌ Tyramine [periplasm]
   Genes: k141_1164_165 or k141_398_9 or k141_545_5 or k141_766_97

266. Phopho-L-tyrosine transport via diffusion (extracellular to periplasm)
   Phosphotyrosine [extracellular space] ⇌ Phosphotyrosine [periplasm]
   Genes: k141_1164_165 or k141_398_9 or k141_545_5 or k141_766_97

267. L-tyrosine transport via diffusion (extracellular to periplasm)
   L-Tyrosine [extracellular space] ⇌ L-Tyrosine [periplasm]
   Genes: k141_1164_165 or k141_398_9 or k141_545_5 or k141_766_97

268. UDP-N-acetyl-D-glucosamine transport via diffusion (extracellular to periplasm)
   UDP-N-acetyl-D-glucosamine [extracellular space] ⇌ UDP-N-acetyl-D-glucosamine [periplasm]
   Genes: k141_1164_165 or k141_398_9 or k141_545_5 or k141_766_97

269. UDP-N-acetyl-D-galactosamine transport via diffusion (extracellular to periplasm)
   UDP-N-acetyl-D-galactosamine [extracellular space] ⇌ UDP-N-acetyl-D-galactosamine [periplasm]
   Genes: k141_1164_165 or k141_398_9 or k141_545_5 or k141_766_97

270. UDPgalactose transport via diffusion (extracellular to periplasm)
   UDPgalactose [extracellular space] ⇌ UDPgalactose [periplasm]
   Genes: k141_1164_165 or k141_398_9 or k141_545_5 or k141_766_97

271. UDP-D-glucuronate transport via diffusion (extracellular to periplasm)
   UDP-D-glucuronate [extracellular space] ⇌ UDP-D-glucuronate [periplasm]
   Genes: k141_1164_165 or k141_398_9 or k141_545_5 or k141_766_97

272. UDPglucose transport via diffusion (extracellular to periplasm)
   UDPglucose [extracellular space] ⇌ UDPglucose [periplasm]
   Genes: k141_1164_165 or k141_398_9 or k141_545_5 or k141_766_97

273. UMP transport via diffusion (extracellular to periplasm)
   UMP [extracellular space] ⇌ UMP [periplasm]
   Genes: k141_1164_165 or k141_398_9 or k141_545_5 or k141_766_97

274. Uric acid transport
   Urate [extracellular space] ⇌ Urate [periplasm]
   Genes: k141_1164_165 or k141_398_9 or k141_545_5 or k141_766_97

275. Uracil transport via diffusion (extracellular to periplasm)
   Uracil [extracellular space] ⇌ Uracil [periplasm]
   Genes: k141_1164_165 or k141_398_9 or k141_545_5 or k141_766_97

276. Urea transport via diffusion (extracellular to periplasm)
   Urea [extracellular space] ⇌ Urea [periplasm]
   Genes: k141_1164_165 or k141_398_9 or k141_545_5 or k141_766_97

277. L-valine transport via diffusion (extracellular to periplasm)
   L-Valine [extracellular space] ⇌ L-Valine [periplasm]
   Genes: k141_1164_165 or k141_398_9 or k141_545_5 or k141_766_97

278. Xanthine transport via diffusion (extracellular to periplasm)
   Xanthine [extracellular space] ⇌ Xanthine [periplasm]
   Genes: k141_1164_165 or k141_398_9 or k141_545_5 or k141_766_97

279. XMP transport via diffusion (extracellular to periplasm)
   Xanthosine 5'-phosphate [extracellular space] ⇌ Xanthosine 5'-phosphate [periplasm]
   Genes: k141_1164_165 or k141_398_9 or k141_545_5 or k141_766_97

280. Xanthosine transport via diffusion (extracellular to periplasm)
   Xanthosine [extracellular space] ⇌ Xanthosine [periplasm]
   Genes: k141_1164_165 or k141_398_9 or k141_545_5 or k141_766_97

281. L-xylulose transport via diffusion (extracellular to periplasm)
   L-Xylulose [extracellular space] ⇌ L-Xylulose [periplasm]
   Genes: k141_1164_165 or k141_398_9 or k141_545_5 or k141_766_97

282. D-xylose transport via diffusion (extracellular to periplasm)
   D-Xylose [extracellular space] ⇌ D-Xylose [periplasm]
   Genes: k141_1164_165 or k141_398_9 or k141_545_5 or k141_766_97

283. Zinc (Zn+2) transport via diffusion (extracellular to periplasm)
   Zinc [extracellular space] ⇌ Zinc [periplasm]
   Genes: k141_1164_165 or k141_398_9 or k141_545_5 or k141_766_97

Subsystem: Transport, Outer Membrane Porin